One subsystem of AGORA2 Enterococcus faecalis T2, a genome-scale metabolic model of Enterococcus faecalis T2, version 2.01: 4 reactions and 7 genes.

reaction | equation | compartment | EC | gene rule | PMID
Protein glutamine amidohydrolase | Protein-Glutamine + H2O <-> Ammonium + Protein glutamate | cytosol | - | EFBG_RS10715 | -
Trimetaphosphate hydrolase | H2O + Trimetaphosphate <-> H+ + triphosphate(5-) | cytosol | - | WP_002389647.1 | -
triphosphoribosyl-dephospho-CoA synthase | ATP + Dephospho-CoA + H+ <-> Adenine + 2-(5-triphosphoribosyl)-3-dephospho-CoA | cytosol | - | EFBG_RS16840 or WP_002358353.1 or WP_002356624.1 or EFBG_RS19855 | -
Peptide-methionine thioredoxin-disulfide S-oxidoreductase | H2O + Peptide-L-methionine + Oxidized thioredoxin <-> Peptide-L-methionine (R)-S-oxide + Reduced thioredoxin | cytosol | - | EFBG_RS12585 | -

Genes: EFBG_RS10715, WP_002389647.1, EFBG_RS16840, WP_002358353.1, WP_002356624.1, EFBG_RS19855, EFBG_RS12585

Subsystem: Others